Transport, periplasmatic in Fusobacterium ulcerans ATCC 49185 (part 1 of 2)
Subsystem of AGORA2 Fusobacterium ulcerans ATCC 49185, a genome-scale metabolic model of Fusobacterium ulcerans ATCC 49185, version 2.01. It holds 318 reactions.

1. 1,5-Diaminopentane diffusion extracellular to periplasm (15DAPtex)
   1,5-Diaminopentane [extracellular space] ⇌ 1,5-Diaminopentane [periplasm]

2. 1,5-Diaminopentane (cadaverine) export, periplasmatic (15DAPtpp)
   1,5-Diaminopentane [cytosol] → 1,5-Diaminopentane [periplasm]

3. 2-Dehydro-3-deoxy-D-gluconate diffusion extracellular to periplasm (2DDGLCNtex)
   2-Dehydro-3-deoxy-D-gluconate [extracellular space] ⇌ 2-Dehydro-3-deoxy-D-gluconate [periplasm]

4. 2-dehydro-3-deoxy-D-gluconate transport via proton symport, reversible, periplasmatic (DDGLCNt2rpp)
   2-Dehydro-3-deoxy-D-gluconate [periplasm] + H+ [periplasm] ⇌ 2-Dehydro-3-deoxy-D-gluconate [cytosol] + H+ [cytosol]

5. 4-Aminobutanoate diffusion extracellular to periplasm (4ABUTtex)
   4-Aminobutanoate [extracellular space] ⇌ 4-Aminobutanoate [periplasm]

6. Transport of 4-Aminobutyrate  via Proton Symport, Reversible, periplasmatic (ABUTt2rpp)
   4-Aminobutanoate [periplasm] + H+ [periplasm] ⇌ 4-Aminobutanoate [cytosol] + H+ [cytosol]

7. 4-Amino-5-hydroxymethyl-2-methylpyrimidine diffusion extracellular to periplasm (4AHMMPtex)
   4-Amino-5-hydroxymethyl-2-methylpyrimidine [extracellular space] ⇌ 4-Amino-5-hydroxymethyl-2-methylpyrimidine [periplasm]

8. Hydroxymethylpyrimidine transport via ABC, periplasmatic (HMPyrABCpp)
   4-Amino-5-hydroxymethyl-2-methylpyrimidine [periplasm] + ATP [cytosol] + H2O [cytosol] → 4-Amino-5-hydroxymethyl-2-methylpyrimidine [cytosol] + ADP [cytosol] + H+ [cytosol] + phosphate [cytosol]

9. 5-Fluorouracil diffusion extracellular to periplasm (5FURAtex)
   5-Fluorouracil [extracellular space] ⇌ 5-Fluorouracil [periplasm]

10. 5-Fluorouracil transport via Faciliated Diffusion, periplasmatic (5FURAtpp)
   5-Fluorouracil [periplasm] ⇌ 5-Fluorouracil [cytosol]

11. 7-Aminoclonazepam diffusion extracellular to periplasm (7A_CZPtex)
   7-Aminoclonazepam [extracellular space] ⇌ 7-Aminoclonazepam [periplasm]

12. 7-Aminoclonazepam transport, reversible, hypothetical reaction, periplasmatic (t7ACZPpp)
   7-Aminoclonazepam [periplasm] ⇌ 7-Aminoclonazepam [cytosol]

13. acetoacetate diffusion extracellular to periplasm (ACACtex)
   Acetoacetate [extracellular space] ⇌ Acetoacetate [periplasm]

14. Acetoacetate Transport via Proton Symport, periplasmatic (ACACt2pp)
   Acetoacetate [periplasm] + H+ [periplasm] ⇌ Acetoacetate [cytosol] + H+ [cytosol]

15. acetaldehyde diffusion extracellular to periplasm (ACALDtex)
   Acetaldehyde [extracellular space] ⇌ Acetaldehyde [periplasm]

16. Acetaldehyde Reversible Transport, periplasmatic (ACALDtpp)
   Acetaldehyde [periplasm] ⇌ Acetaldehyde [cytosol]

17. N-acetyl-D-glucosamine diffusion extracellular to periplasm (ACGAMtex)
   N-acetyl-D-glucosamine [extracellular space] ⇌ N-acetyl-D-glucosamine [periplasm]

18. N-Acetyl-D-glucosamine transport via PEP:Pyr PTS, periplasmatic (ACGAptspp)
   N-acetyl-D-glucosamine [periplasm] + Phosphoenolpyruvate [cytosol] → N-acetyl-D-glucosamine 6-phosphate(2-) [cytosol] + Pyruvate [cytosol]

19. Transport of Pyruvate Reversible via Proton Symport, periplasmatic (PYRt2rpp)
   H+ [periplasm] + Pyruvate [periplasm] ⇌ H+ [cytosol] + Pyruvate [cytosol]

20. acetate diffusion extracellular to periplasm (ACtex)
   Acetate [extracellular space] ⇌ Acetate [periplasm]

21. acetate transporter, periplasmatic (ACtrpp)
   Acetate [periplasm] ⇌ Acetate [cytosol]

22. Adenosylcobalamin diffusion extracellular to periplasm (ADOCBLtex)
   Adenosylcobalamin [extracellular space] ⇌ Adenosylcobalamin [periplasm]

23. Adenosylcobalamin transport via ABC system, periplasmatic (ADOCBLabcpp)
   Adenosylcobalamin [periplasm] + ATP [cytosol] + H2O [cytosol] → Adenosylcobalamin [cytosol] + ADP [cytosol] + H+ [cytosol] + phosphate [cytosol]

24. L-alanyl-L-aspartate diffusion extracellular to periplasm (ALAASPtex)
   L-alanyl-L-aspartate [extracellular space] ⇌ L-alanyl-L-aspartate [periplasm]

25. L-alanyl-L-aspartate transport via ABC system, periplasmatic (ALAASPabcpp)
   L-alanyl-L-aspartate [periplasm] + ATP [cytosol] + H2O [cytosol] → ADP [cytosol] + L-alanyl-L-aspartate [cytosol] + H+ [cytosol] + phosphate [cytosol]

26. L-alanyl-L-glutamine diffusion extracellular to periplasm (ALAGLNtex)
   L-alanyl-L-glutamine [extracellular space] ⇌ L-alanyl-L-glutamine [periplasm]

27. L-alanyl-L-glutamine transport via ABC system, periplasmatic (ALAGLNabcpp)
   L-alanyl-L-glutamine [periplasm] + ATP [cytosol] + H2O [cytosol] → ADP [cytosol] + L-alanyl-L-glutamine [cytosol] + H+ [cytosol] + phosphate [cytosol]

28. L-alanyl-L-glutamate diffusion extracellular to periplasm (ALAGLUtex)
   L-alanyl-L-glutamate [extracellular space] ⇌ L-alanyl-L-glutamate [periplasm]

29. L-alanyl-L-glutamate transport via ABC system, periplasmatic (ALAGLUabcpp)
   L-alanyl-L-glutamate [periplasm] + ATP [cytosol] + H2O [cytosol] → ADP [cytosol] + L-alanyl-L-glutamate [cytosol] + H+ [cytosol] + phosphate [cytosol]

30. L-alanylglycine diffusion extracellular to periplasm (ALAGLYtex)
   L-alanylglycine [extracellular space] ⇌ L-alanylglycine [periplasm]

31. L-alanylglycine transport via ABC system, periplasmatic (ALAGLYabcpp)
   L-alanylglycine [periplasm] + ATP [cytosol] + H2O [cytosol] → ADP [cytosol] + L-alanylglycine [cytosol] + H+ [cytosol] + phosphate [cytosol]

32. L-alanyl-L-histidine diffusion extracellular to periplasm (ALAHIStex)
   L-alanyl-L-histidine [extracellular space] ⇌ L-alanyl-L-histidine [periplasm]

33. L-alanyl-L-histidine transport via ABC system, periplasmatic (ALAHISabcpp)
   L-alanyl-L-histidine [periplasm] + ATP [cytosol] + H2O [cytosol] → ADP [cytosol] + L-alanyl-L-histidine [cytosol] + H+ [cytosol] + phosphate [cytosol]

34. L-alanyl-L-leucine diffusion extracellular to periplasm (ALALEUtex)
   L-alanyl-L-leucine [extracellular space] ⇌ L-alanyl-L-leucine [periplasm]

35. L-alanyl-L-leucine transport via ABC system, periplasmatic (ALALEUabcpp)
   L-alanyl-L-leucine [periplasm] + ATP [cytosol] + H2O [cytosol] → ADP [cytosol] + L-alanyl-L-leucine [cytosol] + H+ [cytosol] + phosphate [cytosol]

36. L-alanyl-L-threonine diffusion extracellular to periplasm (ALATHRtex)
   L-alanyl-L-threonine [extracellular space] ⇌ L-alanyl-L-threonine [periplasm]

37. L-alanyl-L-threonine transport via ABC system, periplasmatic (ALATHRabcpp)
   L-alanyl-L-threonine [periplasm] + ATP [cytosol] + H2O [cytosol] → ADP [cytosol] + L-alanyl-L-threonine [cytosol] + H+ [cytosol] + phosphate [cytosol]

38. D-alanine diffusion extracellular to periplasm (ALA_Dtex)
   D-alanine [extracellular space] ⇌ D-alanine [periplasm]

39. D-Alanine Transport via Proton Symport, periplasmatic (DALAt2rpp)
   D-alanine [periplasm] + H+ [periplasm] ⇌ D-alanine [cytosol] + H+ [cytosol]

40. L-alanine diffusion extracellular to periplasm (ALA_Ltex)
   L-alanine [extracellular space] ⇌ L-alanine [periplasm]

41. L-alanine transport in via proton symport, periplasmatic (ALAt2pp)
   L-alanine [periplasm] + H+ [periplasm] → L-alanine [cytosol] + H+ [cytosol]

42. Alanine-Sodium symporter, periplasmatic (ALAt4rpp)
   L-alanine [periplasm] + Sodium [periplasm] ⇌ L-alanine [cytosol] + Sodium [cytosol]

43. Allantoin diffusion extracellular to periplasm (ALLTNtex)
   Allantoin [extracellular space] ⇌ Allantoin [periplasm]

44. Allatoin transport in via proton symport, periplasmatic (ALLTNt2rpp)
   Allantoin [periplasm] + H+ [periplasm] ⇌ Allantoin [cytosol] + H+ [cytosol]

45. 7-Amino Nitrozepam diffusion extracellular to periplasm (ANZPtex)
   7-Amino Nitrozepam [extracellular space] ⇌ 7-Amino Nitrozepam [periplasm]

46. 7-Amino Nitrozepam transport, reversible, hypothetical reaction, periplasmatic (tANZPpp)
   7-Amino Nitrozepam [periplasm] ⇌ 7-Amino Nitrozepam [cytosol]

47. Arbutin diffusion extracellular to periplasm (ARBTtex)
   Arbutin [extracellular space] ⇌ Arbutin [periplasm]

48. arbutin transport via PEP:Pyr PTS, periplasmatic (ARBTptspp)
   Arbutin [periplasm] + Phosphoenolpyruvate [cytosol] → Arbutin 6-phosphate [cytosol] + Pyruvate [cytosol]

49. L-arginine diffusion extracellular to periplasm (ARG_Ltex)
   L-arginine [extracellular space] ⇌ L-arginine [periplasm]

50. L arginine transport in via proton symport, periplasmatic (ARGt2pp)
   L-arginine [periplasm] + H+ [periplasm] → L-arginine [cytosol] + H+ [cytosol]

51. Y+Lat2 Utilized Transport, periplasmatic (r1667pp)
   L-arginine [periplasm] + Ornithine [cytosol] ⇌ L-arginine [cytosol] + Ornithine [periplasm]

52. Ornithine diffusion extracellular to periplasm (ORNtex)
   Ornithine [extracellular space] ⇌ Ornithine [periplasm]

53. arsenite diffusion extracellular to periplasm (ASO3tex)
   arsenite [extracellular space] ⇌ arsenite [periplasm]

54. arsenite transport via diffusion, periplasmatic (ASO3tpp)
   arsenite [periplasm] ⇌ arsenite [cytosol]

55. arsenate diffusion extracellular to periplasm (ASO4tex)
   arsenate [extracellular space] ⇌ arsenate [periplasm]

56. Arsenate transport via permease, periplasmatic (ASO4tpp)
   arsenate [periplasm] ⇌ arsenate [cytosol]

57. (R)-3-hydroxybutyrate diffusion extracellular to periplasm (BHBtex)
   (R)-3-hydroxybutyrate [extracellular space] ⇌ (R)-3-hydroxybutyrate [periplasm]

58. Transport of (R)-3-hydroxybutanoate [extraorganism-cytosol](passive), periplasmatic (BHBtppp)
   (R)-3-hydroxybutyrate [periplasm] ⇌ (R)-3-hydroxybutyrate [cytosol]

59. butanol diffusion extracellular to periplasm (BTOHtex)
   butanol [extracellular space] ⇌ butanol [periplasm]

60. Butanol transport via proton symport, reversible, periplasmatic (BTOHt2rpp)
   butanol [periplasm] + H+ [periplasm] ⇌ butanol [cytosol] + H+ [cytosol]

61. butanesulfonate diffusion extracellular to periplasm (BUTSO3tex)
   butanesulfonate [extracellular space] ⇌ butanesulfonate [periplasm]

62. butanesulfonate transport via ABC system, periplasmatic (BUTSO3abcpp)
   ATP [cytosol] + butanesulfonate [periplasm] + H2O [cytosol] → ADP [cytosol] + butanesulfonate [cytosol] + H+ [cytosol] + phosphate [cytosol]

63. butyrate diffusion extracellular to periplasm (BUTtex)
   Butyrate [extracellular space] ⇌ Butyrate [periplasm]

64. Butyrate Transport via Proton Symport, Reversible, periplasmatic (BUTt2rpp)
   Butyrate [periplasm] + H+ [periplasm] ⇌ Butyrate [cytosol] + H+ [cytosol]

65. chenodeoxycholate diffusion extracellular to periplasm (C02528tex)
   chenodeoxycholate [extracellular space] ⇌ chenodeoxycholate [periplasm]

66. calcium(2+) diffusion extracellular to periplasm (CA2tex), EC 3.6.3.8
   calcium(2+) [extracellular space] ⇌ calcium(2+) [periplasm]

67. calcium transport via ABC system, periplasmatic (CA2abcpp), EC 3.6.3, 3.6.3.8
   ATP [cytosol] + calcium(2+) [periplasm] + H2O [cytosol] → ADP [cytosol] + calcium(2+) [cytosol] + H+ [cytosol] + phosphate [cytosol]

68. Cob(I)alamin diffusion extracellular to periplasm (CBL1tex)
   Cob(I)alamin [extracellular space] ⇌ Cob(I)alamin [periplasm]

69. Cob(1)alamin transport via ABC system, periplasmatic (CBL1abcpp), EC 3.6.3.33
   ATP [cytosol] + Cob(I)alamin [periplasm] + H2O [cytosol] → ADP [cytosol] + Cob(I)alamin [cytosol] + H+ [cytosol] + phosphate [cytosol]

70. Cob(II)alamin diffusion extracellular to periplasm (CBL2tex)
   Cob(II)alamin [extracellular space] ⇌ Cob(II)alamin [periplasm]

71. Cob(II)alamin transport via ABC system, periplasmatic (CBL2abcpp)
   ATP [cytosol] + Cob(II)alamin [periplasm] + H2O [cytosol] → ADP [cytosol] + Cob(II)alamin [cytosol] + H+ [cytosol] + phosphate [cytosol]

72. cadmium transport out via ABC system, periplasmatic (CD2abc1pp)
   ATP [cytosol] + Cadmium [cytosol] + H2O [cytosol] → ADP [cytosol] + Cadmium [periplasm] + H+ [cytosol] + phosphate [cytosol]

73. Cadmium diffusion extracellular to periplasm (CD2tex)
   Cadmium [extracellular space] ⇌ Cadmium [periplasm]

74. cellobiose diffusion extracellular to periplasm (CELLBtex)
   cellobiose [extracellular space] ⇌ cellobiose [periplasm]

75. cellobiose transport via PEPPyr PTS, periplasmatic (CELBptspp)
   cellobiose [periplasm] + Phosphoenolpyruvate [cytosol] → 6-Phospho-beta-D-glucosyl-(1,4)-D-glucose [cytosol] + Pyruvate [cytosol]

76. L-cysteinylglycine diffusion extracellular to periplasm (CGLYtex)
   L-cysteinylglycine [extracellular space] ⇌ L-cysteinylglycine [periplasm]

77. L-cysteinylglycine transport via ABC system, periplasmatic (CGLYabcpp)
   ATP [cytosol] + L-cysteinylglycine [periplasm] + H2O [cytosol] → ADP [cytosol] + L-cysteinylglycine [cytosol] + H+ [cytosol] + phosphate [cytosol]

78. Chloramphenicol diffusion extracellular to periplasm (CHLPHNCLtex)
   Chloramphenicol [extracellular space] ⇌ Chloramphenicol [periplasm]

79. Chloramphenicol transport, reversible, hypothetical reaction, periplasmatic (tCAPpp)
   Chloramphenicol [periplasm] ⇌ Chloramphenicol [cytosol]

80. Cholate diffusion extracellular to periplasm (CHOLATEtex)
   Cholate [extracellular space] ⇌ Cholate [periplasm]

81. Citrate diffusion extracellular to periplasm (CITtex)
   Citrate [extracellular space] ⇌ Citrate [periplasm]

82. iron (III) dicitrate transport via ABC system, periplasmatic (FEDCabcpp)
   ATP [cytosol] + 2 Citrate [periplasm] + Fe3+ [periplasm] + H2O [cytosol] → ADP [cytosol] + 2 Citrate [cytosol] + Fe3+ [cytosol] + H+ [cytosol] + phosphate [cytosol]

83. Chloride diffusion extracellular to periplasm (CLtex)
   Chloride [extracellular space] ⇌ Chloride [periplasm]

84. Major Facilitator(MFS) TCDB:2.A.1.14.6, periplasmatic (r2137pp)
   Chloride [periplasm] ⇌ Chloride [cytosol]

85. carbon dioxide diffusion extracellular to periplasm (CO2tex)
   CO2 [extracellular space] ⇌ CO2 [periplasm]

86. CO2 Transporter via Diffusion, periplasmatic (CO2tpp)
   CO2 [periplasm] ⇌ CO2 [cytosol]

87. Co2+ diffusion extracellular to periplasm (COBALT2tex)
   Co2+ [extracellular space] ⇌ Co2+ [periplasm]

88. cobalt transport in/out via permease (no H+), periplasmatic (COBALTt5pp)
   Co2+ [cytosol] ⇌ Co2+ [periplasm]

89. chromate transport out via proton antiport, periplasmatic (CRO4t3pp)
   chromate [cytosol] + H+ [periplasm] ⇌ chromate [periplasm] + H+ [cytosol]

90. chromate diffusion extracellular to periplasm (CRO4tex)
   chromate [extracellular space] ⇌ chromate [periplasm]

91. cytosine diffusion extracellular to periplasm (CSNtex)
   cytosine [extracellular space] ⇌ cytosine [periplasm]

92. cytosine transport in via proton symport, periplasmatic (CSNt2pp)
   cytosine [periplasm] + H+ [periplasm] → cytosine [cytosol] + H+ [cytosol]

93. Cu2+ diffusion extracellular to periplasm (CU2tex)
   Cu2+ [extracellular space] ⇌ Cu2+ [periplasm]

94. Copper transport via ABC system, periplasmatic (Cuabcpp)
   ATP [cytosol] + Cu2+ [periplasm] + H2O [cytosol] → ADP [cytosol] + Cu2+ [cytosol] + H+ [cytosol] + phosphate [cytosol]

95. Copper export via ATPase, periplasmatic (Cut1pp)
   ATP [cytosol] + Cu2+ [cytosol] + H2O [cytosol] → ADP [cytosol] + Cu2+ [periplasm] + H+ [cytosol] + phosphate [cytosol]

96. Clonazepam diffusion extracellular to periplasm (CZPtex)
   Clonazepam [extracellular space] ⇌ Clonazepam [periplasm]

97. Clonazepam transport, reversible, hypothetical reaction, periplasmatic (tCZPpp)
   Clonazepam [periplasm] ⇌ Clonazepam [cytosol]

98. laurate diffusion extracellular to periplasm (DDCAtex)
   laurate [extracellular space] ⇌ laurate [periplasm]

99. Fatty acid (dodecanoate) transport via facilitated irreversible diffusion, periplasmatic (DDCAtpp)
   laurate [periplasm] ⇌ laurate [cytosol]

100. Gemcitabine diffusion extracellular to periplasm (DFDCYTDtex)
   Gemcitabine [extracellular space] ⇌ Gemcitabine [periplasm]

101. Gemcitabine (2,2-difluorodeoxycytidine) Purine nucleoside ABC transporter, periplasmatic (DFDCYTDabcpp)
   ATP [cytosol] + Gemcitabine [periplasm] + H2O [cytosol] → ADP [cytosol] + Gemcitabine [cytosol] + H+ [cytosol] + phosphate [cytosol]

102. 2,2-Difluorodeoxyuridine export, periplasmatic (DFDURItepp)
   2,2-Difluorodeoxyuridine [cytosol] → 2,2-Difluorodeoxyuridine [periplasm]

103. 2,2-Difluorodeoxyuridine diffusion extracellular to periplasm (DFDURItex)
   2,2-Difluorodeoxyuridine [extracellular space] ⇌ 2,2-Difluorodeoxyuridine [periplasm]

104. glycochenodeoxycholate diffusion extracellular to periplasm (DGCHOLtex)
   glycochenodeoxycholate [extracellular space] ⇌ glycochenodeoxycholate [periplasm]

105. 2-deoxy-D-ribose diffusion extracellular to periplasm (DRIBtex)
   2-deoxy-D-ribose [extracellular space] ⇌ 2-deoxy-D-ribose [periplasm]

106. Deoxyribose transport via ABC system, periplasmatic (DRIBabcpp)
   ATP [cytosol] + 2-deoxy-D-ribose [periplasm] + H2O [cytosol] → ADP [cytosol] + 2-deoxy-D-ribose [cytosol] + H+ [cytosol] + phosphate [cytosol]

107. etha[c] diffusion extracellular to periplasm (ETHAtex)
   Ethanolamine [extracellular space] ⇌ Ethanolamine [periplasm]

108. Ethanolamine transport in via proton symport, periplasmatic (ETHAt2pp)
   Ethanolamine [periplasm] + H+ [periplasm] → Ethanolamine [cytosol] + H+ [cytosol]

109. ethanesulfonate diffusion extracellular to periplasm (ETHSO3tex)
   ethanesulfonate [extracellular space] ⇌ ethanesulfonate [periplasm]

110. ethanesulfonate transport via ABC system, periplasmatic (ETHSO3abcpp)
   ATP [cytosol] + ethanesulfonate [periplasm] + H2O [cytosol] → ADP [cytosol] + ethanesulfonate [cytosol] + H+ [cytosol] + phosphate [cytosol]

111. ethanol diffusion extracellular to periplasm (ETOHtex)
   Ethanol [extracellular space] ⇌ Ethanol [periplasm]

112. ethanol reversible transport via proton symport, periplasmatic (ETOHt2rpp)
   Ethanol [periplasm] + H+ [periplasm] ⇌ Ethanol [cytosol] + H+ [cytosol]

113. 5-Fluorocytosine diffusion extracellular to periplasm (FCSNtex)
   5-Fluorocytosine [extracellular space] ⇌ 5-Fluorocytosine [periplasm]

114. 5-fluorocytosine transport via Faciliated Diffusion, periplasmatic (FCSNtpp)
   5-Fluorocytosine [periplasm] ⇌ 5-Fluorocytosine [cytosol]

115. Fe2+ diffusion extracellular to periplasm (FE2tex)
   Fe2+ [extracellular space] ⇌ Fe2+ [periplasm]

116. iron (II) transport via ABC system, periplasmatic (FE2abcpp)
   ATP [cytosol] + Fe2+ [periplasm] + H2O [cytosol] → ADP [cytosol] + Fe2+ [cytosol] + H+ [cytosol] + phosphate [cytosol]

117. Fe3+ diffusion extracellular to periplasm (FE3tex)
   Fe3+ [extracellular space] ⇌ Fe3+ [periplasm]

118. iron (III) transport via ABC system, periplasmatic (FE3abcpp), EC 3.6.3.30
   ATP [cytosol] + Fe3+ [periplasm] + H2O [cytosol] → ADP [cytosol] + Fe3+ [cytosol] + H+ [cytosol] + phosphate [cytosol]

119. Formate diffusion extracellular to periplasm (FORtex)
   Formate [extracellular space] ⇌ Formate [periplasm]

120. formate transport via diffusion, periplasmatic (FORtpp)
   Formate [periplasm] ⇌ Formate [cytosol]

121. D-Fructose diffusion extracellular to periplasm (FRUtex)
   D-Fructose [extracellular space] ⇌ D-Fructose [periplasm]

122. D-fructose transport via PEP:Pyr PTS, periplasmatic (FRUptspp)
   D-Fructose [periplasm] + Phosphoenolpyruvate [cytosol] → D-Fructose 1-phosphate [cytosol] + Pyruvate [cytosol]

123. Fumarate diffusion extracellular to periplasm (FUMtex)
   Fumarate [extracellular space] ⇌ Fumarate [periplasm]

124. fumarate irreversible transport via symport, periplasmatic (FUMt2pp)
   Fumarate [periplasm] + H+ [periplasm] → Fumarate [cytosol] + H+ [cytosol]

125. galactitol diffusion extracellular to periplasm (GALTtex)
   galactitol [extracellular space] ⇌ galactitol [periplasm]

126. Galactitol transport via PEP:Pyr PTS, periplasmatic (GALTptspp)
   galactitol [periplasm] + Phosphoenolpyruvate [cytosol] → Galactitol 1-phosphate [cytosol] + Pyruvate [cytosol]

127. D-Galactose diffusion extracellular to periplasm (GALtex)
   D-Galactose [extracellular space] ⇌ D-Galactose [periplasm]

128. D-galactose transport via ABC system, periplasmatic (GALabcpp), EC 3.6.3.17
   ATP [cytosol] + D-Galactose [periplasm] + H2O [cytosol] → ADP [cytosol] + D-Galactose [cytosol] + H+ [cytosol] + phosphate [cytosol]

129. Glycocholate diffusion extracellular to periplasm (GCHOLAtex)
   glycocholate [extracellular space] ⇌ glycocholate [periplasm]

130. D-glucose diffusion extracellular to periplasm (GLC_Dtex)
   D-glucose [extracellular space] ⇌ D-glucose [periplasm]

131. D-glucose transport via ABC system, periplasmatic (GLCabcpp), EC 3.6.3.17
   ATP [cytosol] + D-glucose [periplasm] + H2O [cytosol] → ADP [cytosol] + D-glucose [cytosol] + H+ [cytosol] + phosphate [cytosol]

132. D-glucose transport via PEP:Pyr PTS, periplasmatic (GLCptspp)
   D-glucose [periplasm] + Phosphoenolpyruvate [cytosol] → D-Glucose 6-phosphate [cytosol] + Pyruvate [cytosol]

133. L-glutamate diffusion extracellular to periplasm (GLU_Ltex)
   L-glutamate [extracellular space] ⇌ L-glutamate [periplasm]

134. L-glutamate transport via proton symport, reversible, periplasmatic (GLUt2rpp)
   L-glutamate [periplasm] + H+ [periplasm] ⇌ L-glutamate [cytosol] + H+ [cytosol]

135. Major Facilitator (Mfs) Tcdb:2.A.18.6.3, periplasmatic (r1144pp)
   L-glutamate [periplasm] + Sodium [periplasm] → L-glutamate [cytosol] + Sodium [cytosol]

136. Glycyl-L-asparagine diffusion extracellular to periplasm (GLYASNtex)
   Glycyl-L-asparagine [extracellular space] ⇌ Glycyl-L-asparagine [periplasm]

137. Glycyl-L-asparagine transport via ABC system, periplasmatic (GLYASNabcpp)
   ATP [cytosol] + Glycyl-L-asparagine [periplasm] + H2O [cytosol] → ADP [cytosol] + Glycyl-L-asparagine [cytosol] + H+ [cytosol] + phosphate [cytosol]

138. Glycyl-L-aspartate diffusion extracellular to periplasm (GLYASPtex)
   Glycyl-L-aspartate [extracellular space] ⇌ Glycyl-L-aspartate [periplasm]

139. Glycyl-L-aspartate transport via ABC system, periplasmatic (GLYASPabcpp)
   ATP [cytosol] + Glycyl-L-aspartate [periplasm] + H2O [cytosol] → ADP [cytosol] + Glycyl-L-aspartate [cytosol] + H+ [cytosol] + phosphate [cytosol]

140. glycine betaine diffusion extracellular to periplasm (GLYBtex)
   glycine betaine [extracellular space] ⇌ glycine betaine [periplasm]

141. Glycine betaine transport via ABC system, periplasmatic (GLYBabcpp)
   ATP [cytosol] + glycine betaine [periplasm] + H2O [cytosol] → ADP [cytosol] + glycine betaine [cytosol] + H+ [cytosol] + phosphate [cytosol]

142. Glycerol 3-phosphate diffusion extracellular to periplasm (GLYC3Ptex)
   Glycerol 3-phosphate [extracellular space] ⇌ Glycerol 3-phosphate [periplasm]

143. sn-Glycerol 3-phosphate transport via ABC system, periplasmatic (GLYC3Pabcpp), EC 3.6.3.20
   ATP [cytosol] + Glycerol 3-phosphate [periplasm] + H2O [cytosol] → ADP [cytosol] + Glycerol 3-phosphate [cytosol] + H+ [cytosol] + phosphate [cytosol]

144. Gly-Cys diffusion extracellular to periplasm (GLYCYStex)
   Gly-Cys [extracellular space] ⇌ Gly-Cys [periplasm]

145. Gly-Cys ABC transporter, periplasmatic (GLYCYSabcpp)
   ATP [cytosol] + Gly-Cys [periplasm] + H2O [cytosol] → ADP [cytosol] + Gly-Cys [cytosol] + H+ [cytosol] + phosphate [cytosol]

146. Glycerol diffusion extracellular to periplasm (GLYCtex)
   Glycerol [extracellular space] ⇌ Glycerol [periplasm]

147. Glycerol Transport via Channel, periplasmatic (GLYCtpp)
   Glycerol [cytosol] ⇌ Glycerol [periplasm]

148. Glycyl-L-glutamine diffusion extracellular to periplasm (GLYGLNtex)
   Glycyl-L-glutamine [extracellular space] ⇌ Glycyl-L-glutamine [periplasm]

149. Glycyl-L-glutamine transport via ABC system, periplasmatic (GLYGLNabcpp)
   ATP [cytosol] + Glycyl-L-glutamine [periplasm] + H2O [cytosol] → ADP [cytosol] + Glycyl-L-glutamine [cytosol] + H+ [cytosol] + phosphate [cytosol]

150. Glycyl-L-glutamate diffusion extracellular to periplasm (GLYGLUtex)
   Glycyl-L-glutamate [extracellular space] ⇌ Glycyl-L-glutamate [periplasm]

151. Glycyl-L-glutamate transport via ABC system, periplasmatic (GLYGLUabcpp)
   ATP [cytosol] + Glycyl-L-glutamate [periplasm] + H2O [cytosol] → ADP [cytosol] + Glycyl-L-glutamate [cytosol] + H+ [cytosol] + phosphate [cytosol]

152. Glycylleucine diffusion extracellular to periplasm (GLYLEUtex)
   Glycylleucine [extracellular space] ⇌ Glycylleucine [periplasm]

153. Transport of Glycylleucine by the Apical Pept1 Amino Acid Transporters, periplasmatic (GLYLEUPEPT1tcpp)
   Glycylleucine [periplasm] + H+ [periplasm] → Glycylleucine [cytosol] + H+ [cytosol]

154. Glycyl-L-methionine diffusion extracellular to periplasm (GLYMETtex)
   Glycyl-L-methionine [extracellular space] ⇌ Glycyl-L-methionine [periplasm]

155. Glycyl-L-methionine transport via ABC system, periplasmatic (GLYMETabcpp)
   ATP [cytosol] + Glycyl-L-methionine [periplasm] + H2O [cytosol] → ADP [cytosol] + Glycyl-L-methionine [cytosol] + H+ [cytosol] + phosphate [cytosol]

156. Glycylphenylalanine diffusion extracellular to periplasm (GLYPHEtex)
   Glycylphenylalanine [extracellular space] ⇌ Glycylphenylalanine [periplasm]

157. Glycyl-L-phenylalanine transport via ABC system, periplasmatic (GLYPHEabcpp)
   ATP [cytosol] + Glycylphenylalanine [periplasm] + H2O [cytosol] → ADP [cytosol] + Glycylphenylalanine [cytosol] + H+ [cytosol] + phosphate [cytosol]